bacterial bioluminescence in an organism or community that the file does not name
Subsystem of agita_genomic (mishakula-group/Dechloromonas_agitata_GSM), a genome-scale metabolic model of an organism or community that the file does not name. It holds 22 reactions and 5 genes.

1. Palmitoyl-CoA hydrolase (FACOAE160), EC 3.1.2.2
   H2O-c0 + Palmitoyl-CoA-c0 -> H+-c0 + CoA-c0 + Palmitate-c0  (cytosol)

2. FMNH2:NADP+ oxidoreductase (FLDO), EC 1.5.1.39
   2 H+-c0 + NADPH-c0 + FMN-c0 -> NADP-c0 + FMNH2-c0  (cytosol)

3. FMNH2:NAD+ oxidoreductase (FMNRx), EC 1.5.1.39
   NAD-c0 + FMNH2-c0 -> 2 H+-c0 + NADH-c0 + FMN-c0  (cytosol) Closed in the default model.

4. Dodecanoyl-[acyl-carrier-protein] hydrolase (rxn06556_c0), EC 3.1.2.21
   H2O-c0 + Dodecanoyl-ACP -> H+-c0 + ACP-c0 + ddca  (cytosol)
   Genes: NZ_KI912532_1_143149_141098 or NZ_KI912532_1_2024829_2026937 or NZ_KI912532_1_224895_222478 or NZ_KI912532_1_2482969_2480840 or NZ_KI912532_1_2550256_2552613

5. fatty-acyl-ACP hydrolase (rxn08433_c0), EC 3.1.2.14
   H2O-c0 + Decanoyl-ACP -> H+-c0 + ACP-c0 + Decanoate  (cytosol)

6. fatty-acyl-ACP hydrolase (rxn08434_c0), EC 3.1.2.14
   H2O-c0 + Myristoyl-ACP -> H+-c0 + ACP-c0 + Myristic acid  (cytosol)

7. fatty-acyl-ACP hydrolase (rxn08438_c0), EC 3.1.2.14
   H2O-c0 + Octanoyl-ACP -> H+-c0 + ACP-c0 + octanoate-c0  (cytosol)

8. decanoyl-CoA hydrolase (rxn08439_c0), EC 3.1.2.2
   H2O-c0 + Decanoyl-CoA-c0 -> H+-c0 + CoA-c0 + Decanoate  (cytosol)

9. lauroyl-CoA hydrolase (rxn08440_c0), EC 3.1.2.2
   H2O-c0 + Lauroyl-CoA-c0 -> H+-c0 + CoA-c0 + ddca  (cytosol)

10. myristoyl-CoA hydrolase (rxn08441_c0), EC 3.1.2.2
   H2O-c0 + Myristoyl-CoA-c0 -> H+-c0 + CoA-c0 + Myristic acid  (cytosol)

11. Stearoyl-CoA hydrolase (FACOAE180), EC 3.1.2.2
   H2O-c0 + strcoa-c0 -> H+-c0 + CoA-c0 + ocdca-c0  (cytosol)

12. fatty-acyl-ACP hydrolase (rxn09456_c0), EC 3.1.2.14
   H2O-c0 + Octadecanoyl-ACP -> H+-c0 + ACP-c0 + ocdca-c0  (cytosol)

13. Icosanoyl-CoA hydrolase (rxn11710_c0), EC 3.1.2.2
   H2O-c0 + Icosanoyl-CoA -> 2 H+-c0 + CoA-c0 + Arachidic acid-c0  (cytosol)

14. Oleoyl-CoA hydrolase (rxn11711_c0), EC 3.1.2.2
   H2O-c0 + Oleoyl-CoA-c0 -> H+-c0 + CoA-c0 + Oleate-c0  (cytosol)

15. Linoleoyl-CoA hydrolase (FACOAE1829Z12Z), EC 3.1.2.2
   H2O-c0 + Linoleoyl-CoA-c0 -> 2 H+-c0 + CoA-c0 + Linoleate-c0  (cytosol)

16. R08178 (FACOAE1839Z12Z15Z), EC 3.1.2.2
   H2O-c0 + alpha-Linolenoyl-CoA-c0 -> 2 H+-c0 + CoA-c0 + Linolenate-c0  (cytosol)

17. rxn11714 (rxn11714_c0), EC 3.1.2.2
   H2O-c0 + (5Z,8Z,11Z,14Z,17Z)-Icosapentaenoyl-CoA -> 2 H+-c0 + CoA-c0 + Eicosapentaenoic acid  (cytosol)

18. rxn11715 (rxn11715_c0), EC 3.1.2.2
   H2O-c0 + (4Z,7Z,10Z,13Z,16Z,19Z)-Docosahexaenoyl-CoA -> 2 H+-c0 + CoA-c0 + Docosahexaenoic acid  (cytosol)

19. rxn11716 (rxn11716_c0), EC 3.1.2.2
   H2O-c0 + gamma-Linolenoyl-CoA -> 2 H+-c0 + CoA-c0 + Gamolenic acid  (cytosol)

20. rxn11717 (rxn11717_c0), EC 3.1.2.2
   H2O-c0 + 8,11,14-Icosatrienoyl-CoA -> 2 H+-c0 + CoA-c0 + 8,11,14-Icosatrienoate-c0  (cytosol)

21. rxn11718 (rxn11718_c0), EC 3.1.2.2
   H2O-c0 + Arachidonyl-CoA -> 2 H+-c0 + CoA-c0 + Arachidonate  (cytosol)

22. RXN-9548 (rxn34724_c0), EC 3.1.2.14
   H2O-c0 + Stearoyl-[acyl-carrier protein] -> H+-c0 + ACP-c0 + ocdca-c0  (cytosol)